One subsystem of 1249650.3 (emmamglass/PATHGENN), a genome-scale metabolic model of Ehrlichia chaffeensis str. West Paces: 15 reactions and 8 genes.
The model file names no subsystems; reactions are grouped by the subsystem or pathway that their identifiers have in BiGG, VMH, KEGG or MetaCyc, so a group may be only a fragment of its pathway.
The model names genes by KEGG entries, such as ech:ECH_0732. These are probably homologs, not this organism's own genes.

reaction | equation | compartment | EC | gene rule | PMID
Tyrosine Transaminase | L-Tyrosine + 2-Oxoglutarate ⇌ p-hydroxyphenylpyruvate + L-Glutamate | cytosol | 2.6.1.1, 2.6.1.5, 2.6.1.57 | ech:ECH_0732 | -
S-Adenosyl-L-Methione:Demethylmenaquinone Methyltransferase | 2dmmq7 + S-Adenosyl-L-methionine ⇌ S-Adenosyl-homocysteine + H+ + mql7 | cytosol | 2.1.1.163 | echs:ECHOSC_0169 | -
R08774 | 2-Polyprenyl-6-methoxy-1,4-benzoquinone + S-Adenosyl-L-methionine ⇌ 2-Polyprenyl-3-methyl-6-methoxy-1,4-benzoquinone + S-Adenosyl-homocysteine + H+ | cytosol | 2.1.1.201 | echs:ECHOSC_0169 | -
S-adenosyl-L-methione:demethylmenaquinol methyltransferase | Demethylmenaquinol + S-Adenosyl-L-methionine ⇌ S-Adenosyl-homocysteine + H+ + Menaquinol | cytosol | 2.1.1.163 | echs:ECHOSC_0169 | -
R05614 | 2-Octaprenyl-3-methyl-5-hydroxy-6-methoxy-1,4-benzoquinone + S-Adenosyl-L-methionine ⇌ Ubiquinone-8 + S-Adenosyl-homocysteine + 3 H+ | cytosol | 2.1.1.64 | echa:ECHHL_0561 or psky:A6B44_00715 | -
S-Adenosyl-L-Methionine:3-(All-Trans-Octaprenyl)Benzene-1,2-Diol 2-O-Methyltransferase | 2-Octaprenyl-6-hydroxyphenol + S-Adenosyl-L-methionine ⇌ 2-Octaprenyl-6-methoxyphenol + S-Adenosyl-homocysteine + H+ | cytosol | 2.1.1.222 | echa:ECHHL_0561 or psky:A6B44_00715 | -
S-Adenosyl-L-Methionine:3-Polyprenylcatechol 1-O-Methyltransferase; | 3-Polyprenylcatechol + S-Adenosyl-L-methionine ⇌ 2-Polyprenyl-6-methoxyphenol + S-Adenosyl-homocysteine + H+ | cytosol | 2.1.1.-, 2.1.1.222 | echa:ECHHL_0561 or psky:A6B44_00715 | -
R08781 | 2-Polyprenyl-3-methyl-5-hydroxy-6-methoxy-1,4-benzoquinone + S-Adenosyl-L-methionine ⇌ S-Adenosyl-homocysteine + Q | cytosol | 2.1.1.114, 2.1.1.64 | echa:ECHHL_0561 or psky:A6B44_00715 | -
R08773 | O2 + 2-Polyprenyl-6-methoxyphenol ⇌ 2-Polyprenyl-6-methoxy-1,4-benzoquinone + H2O | cytosol | 1.14.13.- | ech:ECH_0020 | -
Nadh:Menaquinone Oxidoreductase | mql7 + NADH + H+ ⇌ Menaquinol + NAD | cytosol | 1.6.5.2 | dat:HRM2_16600 | -
R08775 | NADPH + O2 + 2-Polyprenyl-3-methyl-6-methoxy-1,4-benzoquinone ⇌ 2-Polyprenyl-3-methyl-5-hydroxy-6-methoxy-1,4-benzoquinone + H2O + NADP | cytosol | 1.14.13.- | ech:ECH_0873 | -
rxn03397_c | 2-Octaprenyl-6-methoxy-1,4-benzoquinone + S-Adenosyl-L-methionine → 2-Octaprenyl-3-methyl-6-methoxy-1,4-benzoquinone + S-Adenosyl-homocysteine + H+ | cytosol | 2.1.1.201 | echs:ECHOSC_0169 | -
rxn04674 | Demethylphylloquinone + S-Adenosyl-L-methionine → Vitamin K1 + S-Adenosyl-homocysteine + H+ | cytosol | 2.1.1.163 | echs:ECHOSC_0169 | -
All-Trans-Octaprenyl-Diphosphate:4-Hydroxybenzoate 3-Octaprenyltransferase | 4-Hydroxybenzoate + Farnesylfarnesylgeraniol → 3-Octaprenyl-4-hydroxybenzoate + PPi + H+ | cytosol | 2.5.1.-, 2.5.1.39 | echa:ECHHL_0377 | -
Polyisopentenylpyrolinate:4-hydroxybenzoate nonaprenyltransferase | Polyprenyl diphosphate + 4-Hydroxybenzoate ⇌ 4-Hydroxy-3-polyprenylbenzoate + PPi + H+ | cytosol | 2.5.1.-, 2.5.1.39 | echa:ECHHL_0377 | -

Genes: dat:HRM2_16600, ech:ECH_0732, echs:ECHOSC_0169, echa:ECHHL_0377, echa:ECHHL_0561, psky:A6B44_00715, ech:ECH_0020, ech:ECH_0873

Subsystem: Ubiquinone and other terpenoid-quinone biosynthesis